AGORA2 Klebsiella pneumoniae subsp pneumoniae KPNIH12: Pyrimidine synthesis
Organism: Klebsiella pneumoniae subsp pneumoniae KPNIH12
23 reactions and 22 genes.
Reactions are grouped by the subsystem they have in other AGORA2 strains.

reaction | equation | compartment | EC | gene rule | PMID
Carbamoyl-Phosphate Synthase (Glutamine-Hydrolysing) | 2 ATP + L-glutamine + H2O + Bicarbonate -> 2 ADP + Carbamoyl phosphate + L-glutamate + 2 H+ + phosphate | cytoplasm | 6.3.5.5 | 1128946.3.2287_1.peg or 1128946.3.2288_4.peg | -
aspartate carbamoyltransferase | L-aspartate + Carbamoyl phosphate -> N-Carbamoyl-L-aspartate + H+ + phosphate | cytoplasm | 2.1.3.2 | 1128946.3.4888_5.peg | -
Dihydroorotase | (S)-dihydroorotate + H2O <-> N-Carbamoyl-L-aspartate + H+ | cytoplasm | 3.5.2.3 | 1128946.3.2088_6.peg | -
CTP Synthase (Glutamine) | ATP + L-glutamine + H2O + UTP -> ADP + CTP + L-glutamate + 2 H+ + phosphate | cytoplasm | 6.3.4.2 | 1128946.3.2184_19.peg or 1128946.3.407_19.peg | -
dihydoorotic acid dehydrogenase (quinone8) | (S)-dihydroorotate + Ubiquinone-8 -> Orotate + Ubiquinol-8 | cytoplasm | 1.3.5.2 | 1128946.3.2832_7.peg | -
Orotidine-5-phosphate pyrophosphate phosphoribosyltransferase | Orotate + 5-Phospho-alpha-D-ribose 1-diphosphate -> Orotidine 5-phosphate + Diphosphate | cytoplasm | 2.4.2.10 | 1128946.3.4131_13.peg | -
Orotidine-5-Phosphate Decarboxylase | H+ + Orotidine 5-phosphate -> CO2 + UMP | cytoplasm | 4.1.1.23 | 1128946.3.3839_14.peg | -
dihydroorotic acid (menaquinone-8) | (S)-dihydroorotate + Menaquinone 8 -> Menaquinol 8 + Orotate | cytoplasm | 1.3.5.2 | 1128946.3.2832_7.peg | -
Uridine Kinase (ATP:Uridine) | ATP + Uridine -> ADP + H+ + UMP | cytoplasm | 2.7.1.213, 2.7.1.48 | KPNIH12_RS15970 or WP_002912442.1 or WP_004151082.1 or KPNIH12_RS25615 | -
cytidine kinase (dCTP:Cytidine) | Cytidine + dCTP -> CMP + dCDP + H+ | cytoplasm | 2.7.1.48 | KPNIH12_RS15970 or KPNIH12_RS25615 or WP_004151082.1 | -
cytidine kinase (dUTP:Cytidine) | Cytidine + dUTP -> CMP + dUDP + H+ | cytoplasm | 2.7.1.48 | KPNIH12_RS15970 or KPNIH12_RS25615 or WP_004151082.1 | -
cytidine kinase (dATP:Cytidine) | Cytidine + dATP -> CMP + dADP + H+ | cytoplasm | 2.7.1.48 | KPNIH12_RS15970 or WP_004151082.1 or KPNIH12_RS25615 | -
cytidine kinase (dGTP:Cytidine) | Cytidine + dGTP -> CMP + dGDP + H+ | cytoplasm | 2.7.1.48 | KPNIH12_RS15970 or KPNIH12_RS25615 or WP_004151082.1 | -
cytidine kinase (dTTP:Cytidine) | Cytidine + dTTP -> CMP + dTDP + H+ | cytoplasm | 2.7.1.48 | KPNIH12_RS15970 or WP_004151082.1 or KPNIH12_RS25615 | -
uridine kinase (GTP:Uridine) | GTP + Uridine -> GDP + H+ + UMP | cytoplasm | 2.7.1.48 | KPNIH12_RS15970 or WP_002912442.1 or WP_004151082.1 or KPNIH12_RS25615 | -
uridine kinase (ITP:Uridine) | ITP(3-) + Uridine -> H+ + IDP(3-) + UMP | cytoplasm | 2.7.1.48 | KPNIH12_RS15970 or WP_002912442.1 or WP_004151082.1 or KPNIH12_RS25615 | -
uridine kinase (UTP:Uridine) | Uridine + UTP -> H+ + UDP + UMP | cytoplasm | 2.7.1.48 | KPNIH12_RS15970 or WP_004151082.1 or KPNIH12_RS25615 | -
uridine kinase (dCTP:Uridine) | dCTP + Uridine -> dCDP + H+ + UMP | cytoplasm | 2.7.1.48 | KPNIH12_RS15970 or WP_004151082.1 or KPNIH12_RS25615 | -
uridine kinase (dUTP:Uridine) | dUTP + Uridine -> dUDP + H+ + UMP | cytoplasm | 2.7.1.48 | KPNIH12_RS15970 or WP_004151082.1 or KPNIH12_RS25615 | -
uridine kinase (dATP:Uridine) | dATP + Uridine -> dADP + H+ + UMP | cytoplasm | 2.7.1.48 | KPNIH12_RS15970 or KPNIH12_RS25615 or WP_004151082.1 | -
uridine kinase (dGTP:Uridine) | dGTP + Uridine -> dGDP + H+ + UMP | cytoplasm | 2.7.1.48 | KPNIH12_RS15970 or WP_004151082.1 or KPNIH12_RS25615 | -
uridine kinase (dTTP:Uridine) | dTTP + Uridine -> dTDP + H+ + UMP | cytoplasm | 2.7.1.48 | KPNIH12_RS15970 or WP_004151082.1 or KPNIH12_RS25615 | -
yUMP synthetase | alpha-D-Ribose 5-phosphate + uracil <-> H2O + Pseudouridine 5-phosphate | cytoplasm | 4.2.1.70 | (KPNIH12_RS26355 and KPNIH12_RS18430) or (KPNIH12_RS24325 and KPNIH12_RS17040 and (KPNIH12_RS16505 or KPNIH12_RS22995) and KPNIH12_RS09065 and KPNIH12_RS15505 and KPNIH12_RS17290) | -

Genes: 1128946.3.4888_5.peg, 1128946.3.2287_1.peg, 1128946.3.2288_4.peg, 1128946.3.2184_19.peg, 1128946.3.407_19.peg, 1128946.3.2832_7.peg, 1128946.3.2088_6.peg, 1128946.3.3839_14.peg, 1128946.3.4131_13.peg, KPNIH12_RS15970, WP_002912442.1, WP_004151082.1, KPNIH12_RS25615, KPNIH12_RS26355, KPNIH12_RS18430, KPNIH12_RS24325, KPNIH12_RS17040, KPNIH12_RS16505, KPNIH12_RS22995, KPNIH12_RS09065, KPNIH12_RS15505, KPNIH12_RS17290